Glycine, serine and threonine metabolism in Lactobacillus helveticus (strain H10)
Subsystem of Path2Models BMID000000142342, a genome-scale metabolic model of Lactobacillus helveticus (strain H10). It holds 13 reactions and 19 genes.
The model assigns no subsystems; reactions are grouped by the KEGG pathway of their KEGG reaction, so a group may be only a fragment of its pathway. Arrows are two-way because the pipeline did not curate directions.

- 3-phospho-D-glycerate <=> 2-phospho-D-glycerate in the intracellular. 2-Phospho-D-glycerate 2,3-phosphomutase (EC 5.4.2.1, 5.4.2.4), encoded by LBHH_0190 or LBHH_0315 or LBHH_0318 or LBHH_1080 or LBHH_1281 or LBHH_1609 or LBHH_1706 or LBHH_1814 or LBHH_1858. KEGG R01518.
- H(+) + 3-phospho-D-glycerate + ADP <=> D-glycerate + ATP in the intracellular. ATP:(R)-glycerate 3-phosphotransferase (EC 2.7.1.31), encoded by LBHH_1396. KEGG R01514.
- ATP + L-aspartate(1-) <=> 4-phosphonato-L-aspartic acid(2-) + ADP in the intracellular. ATP:L-aspartate 4-phosphotransferase (EC 2.7.2.4), encoded by LBHH_1255. KEGG R00480.
- H(+) + 4-phosphonato-L-aspartic acid(2-) + NADPH <=> L-aspartate 4-semialdehyde + NADP(+) + phosphate in the intracellular. L-Aspartate-4-semialdehyde:NADP+ oxidoreductase (phosphorylating) (EC 1.2.1.11), encoded by LBHH_1248. KEGG R02291.
- H(+) + NADH(2-) + L-aspartate 4-semialdehyde <=> L-homoserine zwitterion + NAD(+) in the intracellular. L-Homoserine:NAD+ oxidoreductase (EC 1.1.1.3), encoded by LBHH_0850. KEGG R01773.
- H(+) + O-phosphonato-L-homoserine(2-) + ADP <=> ATP + L-homoserine zwitterion in the intracellular. ATP:L-homoserine O-phosphotransferase (EC 2.7.1.39), encoded by LBHH_0852. KEGG R01771.
- H(+) + L-aspartate 4-semialdehyde + NADPH <=> L-homoserine zwitterion + NADP(+) in the intracellular. L-homoserine:NADP+ oxidoreductase (EC 1.1.1.3), encoded by LBHH_0850. KEGG R01775.
- O-phosphonato-L-homoserine(2-) + H2O <=> L-threonine zwitterion + phosphate in the intracellular. O-phospho-L-homoserine phosphate-lyase (adding water;L-threonine-forming) (EC 4.2.3.1, 4.2.99.2), encoded by LBHH_0849. KEGG R01466.
- NH4(+) + pyruvate <=> L-serine in the intracellular. L-serine ammonia-lyase (EC 4.2.1.13, 4.3.1.15, 4.3.1.17, 4.3.1.19), encoded by LBHH_0674 or LBHH_0675. KEGG R00220.
- (6R)-5,10-methylenetetrahydrofolate + H2O + glycine <=> L-serine + (6S)-5,6,7,8-tetrahydrofolate in the intracellular. 5,10-Methylenetetrahydrofolate:glycine hydroxymethyltransferase (EC 2.1.2.1), encoded by LBHH_0240. KEGG R00945.
- L-serine + glyoxylate <=> glycine + 3-hydroxypyruvate in the intracellular. L-Serine:glyoxylate aminotransferase (EC 2.6.1.45), encoded by LBHH_0240. KEGG R00588.
- NH4(+) + dihydrolipoylprotein + (6R)-5,10-methylenetetrahydrofolate <=> (6S)-5,6,7,8-tetrahydrofolate + S(8)-aminomethyldihydrolipoylprotein in the intracellular. S-aminomethyldihydrolipoylprotein:(6S)-tetrahydrofolate aminomethyltransferase (ammonia-forming) (EC 2.1.2.10), encoded by LBHH_0240. KEGG R04125.
- homocysteine zwitterion + betaine <=> N,N-dimethylglycine zwitterion + L-methionine zwitterion in the intracellular. Trimethylaminoacetate:L-homosysteine S-methyltransferase (EC 2.1.1.5), encoded by LBHH_1888. KEGG R02821.

Genes: LBHH_0190, LBHH_0315, LBHH_0318, LBHH_1080, LBHH_1281, LBHH_1609, LBHH_1706, LBHH_1814, LBHH_1858, LBHH_1396, LBHH_1255, LBHH_0240, LBHH_0849, LBHH_1248, LBHH_0674, LBHH_0675, LBHH_0852, LBHH_0850, LBHH_1888